One subsystem of AGORA2 Haemophilus influenzae PittII, a genome-scale metabolic model of Haemophilus influenzae PittII, version 2.01: 175 reactions and 18 genes (part 1 of 2).
Reactions are grouped by the subsystem they have in other AGORA2 strains.

1. 14-methyl-hexa-decanoyl-ACP[acyl-carrier-protein] transferase, EC 2.3.1.180
   14-methyl-hexa-decanoyl-ACP + Coenzyme A <=> acyl carrier protein + fa12coa,Anteiso-C17:0 CoA Anteisoheptadecanoyl-CoA  (cytoplasm)
   Genes: CGSHIII_RS01545

2. 2-methylbutanoyl-CoA[acyl-carrier-protein] transferase, EC 2.3.1.180
   2-methylbutanoyl-CoA(4-) + acyl carrier protein <=> 2-methylbutanoyl-ACP,2-methylbutyryl-ACP + Coenzyme A  (cytoplasm)
   Genes: CGSHIII_RS01545

3. 12-methyl-tetra-decanoyl-ACP[acyl-carrier-protein] transferase, EC 2.3.1.180
   12-methyl-tetra-decanoyl-ACP + Coenzyme A <=> acyl carrier protein + fa4coa,Anteiso-C15:0 CoA Anteisopentadecanoyl-CoA  (cytoplasm)
   Genes: CGSHIII_RS01545

4. 2-methylpropionyl-CoA[acyl-carrier-protein] transferase, EC 2.3.1.180
   acyl carrier protein + isobutyryl-CoA(4-) <=> 2-methylpropionyl-ACP,isobutyryl-ACP + Coenzyme A  (cytoplasm)
   Genes: CGSHIII_RS01545

5. 14-methyl-pentadecanoyl-ACP[acyl-carrier-protein] transferase, EC 2.3.1.180
   14-methyl-pentadecanoyl-ACP + Coenzyme A <=> acyl carrier protein + fa6coa,Iso-C16:0 CoA Isohexadecanoyl-CoA  (cytoplasm)
   Genes: CGSHIII_RS01545

6. 15-methyl-hexa-decanoyl-ACP[acyl-carrier-protein] transferase, EC 2.3.1.180
   15-methyl-hexa-decanoyl-ACP + Coenzyme A <=> acyl carrier protein + fa11coa, Iso-C17:0 CoA Isoheptadecanoyl-CoA  (cytoplasm)
   Genes: CGSHIII_RS01545

7. 13-methyl-tetra-decanoyl-ACP[acyl-carrier-protein] transferase, EC 2.3.1.180
   13-methyl-tetra-decanoyl-ACP + Coenzyme A <=> acyl carrier protein + fa3coa,Iso-C15:0 CoA Isopentadecanoyl-CoA  (cytoplasm)
   Genes: CGSHIII_RS01545

8. 12-methyl-tridecanoyl-ACP[acyl-carrier-protein] transferase, EC 2.3.1.180
   12-methyl-tridecanoyl-ACP + Coenzyme A <=> acyl carrier protein + fa1coa,Iso-C14:0 CoA Isotetradecanoyl-CoA  (cytoplasm)
   Genes: CGSHIII_RS01545

9. 3-methylbutanoyl-CoA[acyl-carrier-protein] transferase, EC 2.3.1.180
   acyl carrier protein + Isovaleryl-CoA <=> 3-methylbutanoyl-ACP,isovaleryl-ACP + Coenzyme A  (cytoplasm)
   Genes: CGSHIII_RS01545

10. hexadecanoyl-ACP[acyl-carrier-protein] transferase, EC 2.3.1.180
   Coenzyme A + Palmitoyl-ACP (n-C16:0ACP) <=> acyl carrier protein + Palmitoyl-CoA (n-C16:0CoA)  (cytoplasm)
   Genes: CGSHIII_RS01545

11. stearyl-ACP[acyl-carrier-protein] transferase, EC 2.3.1.180
   Coenzyme A + Octadecanoyl-ACP (n-C18:0ACP) <=> acyl carrier protein + Stearoyl-CoA (n-C18:0CoA)  (cytoplasm)
   Genes: CGSHIII_RS01545

12. tetradecanoyl-ACP[acyl-carrier-protein] transferase, EC 2.3.1.180
   Coenzyme A + Myristoyl-ACP (n-C14:0ACP) <=> acyl carrier protein + Tetradecanoyl-CoA (n-C14:0CoA)  (cytoplasm)
   Genes: CGSHIII_RS01545

13. myristoyl-1-acylglycerol-3-phosphate O-acyltransferase, EC 2.3.1.51
   1-tetradecanoyl-sn-glycerol 3-phosphate + Tetradecanoyl-CoA (n-C14:0CoA) => Coenzyme A + 1,2-ditetradecanoyl-sn-glycerol 3-phosphate  (cytoplasm)
   Genes: CGSHIII_RS07575

14. CDP-diacylglycerol synthetase (n-C14:0), EC 2.7.7.41
   CTP + proton + 1,2-ditetradecanoyl-sn-glycerol 3-phosphate => CDP-1,2-ditetradecanoylglycerol + Diphosphate  (cytoplasm)
   Genes: CGSHIII_RS08495

15. Phosphatidylglycerol synthase (n-C14:0), EC 2.7.8.5
   CDP-1,2-ditetradecanoylglycerol + Glycerol 3-phosphate => CMP + proton + Phosphatidylglycerophosphate (ditetradecanoyl, n-C14:0)  (cytoplasm)
   Genes: CGSHIII_RS00515

16. phosphatidylglycerol phosphate phosphatase (n-C14:0), EC 3.1.3.27
   Water + Phosphatidylglycerophosphate (ditetradecanoyl, n-C14:0) => Phosphatidylglycerol (ditetradecanoyl, n-C14:0) + hydrogenphosphate  (cytoplasm)
   Genes: CGSHIII_RS05720 or CGSHIII_RS01805

17. Phosphatidylserine syntase (n-C14:0), EC 2.7.8.8
   CDP-1,2-ditetradecanoylglycerol + L-serine => CMP + proton + phosphatidylserine (ditetradecanoyl, n-C14:0)  (cytoplasm)
   Genes: CGSHIII_RS06700

18. Phosphatidylserine decarboxylase (n-C14:0), EC 4.1.1.65
   proton + phosphatidylserine (ditetradecanoyl, n-C14:0) => Carbon dioxide + phosphatidylethanolamine (ditetradecanoyl, n-C14:0)  (cytoplasm)
   Genes: CGSHIII_RS01565

19. stearoyl-1-acylglycerol-3-phosphate O-acyltransferase, EC 2.3.1.51
   1-octadecanoyl-sn-glycerol 3-phosphate + Stearoyl-CoA (n-C18:0CoA) => Coenzyme A + 1,2-dioctadecanoyl-sn-glycerol 3-phosphate  (cytoplasm)
   Genes: CGSHIII_RS07575

20. CDP-diacylglycerol synthetase (n-C18:0), EC 2.7.7.41
   CTP + proton + 1,2-dioctadecanoyl-sn-glycerol 3-phosphate => CDP-1,2-dioctadecanoylglycerol + Diphosphate  (cytoplasm)
   Genes: CGSHIII_RS08495

21. Phosphatidylglycerol synthase (n-C18:0), EC 2.7.8.5
   CDP-1,2-dioctadecanoylglycerol + Glycerol 3-phosphate => CMP + proton + Phosphatidylglycerophosphate (dioctadecanoyl, n-C18:0)  (cytoplasm)
   Genes: CGSHIII_RS00515

22. phosphatidylglycerol phosphate phosphatase (n-C18:0), EC 3.1.3.27
   Water + Phosphatidylglycerophosphate (dioctadecanoyl, n-C18:0) => Phosphatidylglycerol (dioctadecanoyl, n-C18:0) + hydrogenphosphate  (cytoplasm)
   Genes: CGSHIII_RS05720 or CGSHIII_RS01805

23. stearoyl-cardiolipin synthase, EC 2.7.8.-
   2 Phosphatidylglycerol (dioctadecanoyl, n-C18:0) <=> cardiolipin (tetraoctadecanoyl, n-C18:0) + Glycerol  (cytoplasm)

24. anteisoheptadecanoyl-cardiolipin synthase, EC 2.7.8.-
   2 Phosphatidylglycerol (14-methyl-hexadecanoyl, anteiso-C17) <=> cardiolipin (14-methyl-hexadecanoyl, anteiso-C17) + Glycerol  (cytoplasm)

25. isoheptadecanoyl-cardiolipin synthase, EC 2.7.8.-
   2 Phosphatidylglycerol (15-methyl-hexadecanoyl, iso-C17) <=> cardiolipin (15-methyl-hexadecanoyl, iso-C17) + Glycerol  (cytoplasm)

26. Glycerol Kinase, EC 2.7.1.30
   ATP + Glycerol => ADP + Glycerol 3-phosphate + proton  (cytoplasm)
   Genes: CGSHIII_RS03110

27. glycerol-3-phosphate acyltransferase (C12:0), EC 2.3.1.15
   Dodecanoyl-ACP (n-C12:0ACP) + Glycerol 3-phosphate => 1-acyl-sn-glycerol 3-phosphate(2-) + acyl carrier protein  (cytoplasm)
   Genes: CGSHIII_RS07640 or (unknown gene and CGSHIII_RS01360)

28. 1-tetradecanoyl-sn-glycerol 3-phosphate O-acyltransferase (n-C12:0), EC 2.3.1.51
   1-acyl-sn-glycerol 3-phosphate(2-) + Dodecanoyl-ACP (n-C12:0ACP) => acyl carrier protein + 1,2-didodecanoyl-sn-glycerol 3-phosphate  (cytoplasm)
   Genes: CGSHIII_RS07575

29. CDP-diacylglycerol synthetase (n-C12:0), EC 2.7.7.41
   CTP + proton + 1,2-didodecanoyl-sn-glycerol 3-phosphate => CDP-1,2-didodecanoylglycerol + Diphosphate  (cytoplasm)
   Genes: CGSHIII_RS08495

30. Phosphatidylglycerol synthase (n-C12:0), EC 2.7.8.5
   CDP-1,2-didodecanoylglycerol + Glycerol 3-phosphate => CMP + proton + Phosphatidylglycerophosphate (didodecanoyl, n-C12:0)  (cytoplasm)
   Genes: CGSHIII_RS00515

31. phosphatidylglycerol phosphate phosphatase (n-C14:0), EC 3.1.3.27
   Water + Phosphatidylglycerophosphate (didodecanoyl, n-C12:0) => Phosphatidylglycerol (didodecanoyl, n-C12:0) + hydrogenphosphate  (cytoplasm)
   Genes: CGSHIII_RS05720 or CGSHIII_RS01805

32. Phosphatidylserine syntase (n-C12:0), EC 2.7.8.8
   CDP-1,2-didodecanoylglycerol + L-serine => CMP + proton + phosphatidylserine (didodecanoyl, n-C12:0)  (cytoplasm)
   Genes: CGSHIII_RS06700

33. Phosphatidylserine decarboxylase (n-C12:0), EC 4.1.1.65
   proton + phosphatidylserine (didodecanoyl, n-C12:0) => Carbon dioxide + phosphatidylethanolamine (didodecanoyl, n-C12:0)  (cytoplasm)
   Genes: CGSHIII_RS01565

34. Lysophospholipase L1 (2-acylglycerophosphotidate, n-C12:0), EC 3.1.1.5
   1-acyl-sn-glycerol 3-phosphate(2-) + Water => laurate + Glycerol 3-phosphate + proton  (cytoplasm)
   Genes: CGSHIII_RS03345

35. glycerol-3-phosphate acyltransferase (C14:0), EC 2.3.1.15
   Glycerol 3-phosphate + Myristoyl-ACP (n-C14:0ACP) => 1-tetradecanoyl-sn-glycerol 3-phosphate + acyl carrier protein  (cytoplasm)
   Genes: CGSHIII_RS07640 or (CGSHIII_RS01360 and unknown gene)

36. 1-tetradecanoyl-sn-glycerol 3-phosphate O-acyltransferase (n-C14:0), EC 2.3.1.51
   1-tetradecanoyl-sn-glycerol 3-phosphate + Myristoyl-ACP (n-C14:0ACP) => acyl carrier protein + 1,2-ditetradecanoyl-sn-glycerol 3-phosphate  (cytoplasm)
   Genes: CGSHIII_RS07575

37. Lysophospholipase L1 (2-acylglycerophosphotidate, n-C14:0), EC 3.1.1.5
   1-tetradecanoyl-sn-glycerol 3-phosphate + Water => Glycerol 3-phosphate + proton + tetradecanoate (n-C14:0)  (cytoplasm)
   Genes: CGSHIII_RS03345

38. glycerol-3-phosphate acyltransferase (C14:1), EC 2.3.1.15
   Glycerol 3-phosphate + cis-tetradec-7-enoyl-[acyl-carrier protein] (n-C14:1) => 1-tetradec-7-enoyl-sn-glycerol 3-phosphate + acyl carrier protein  (cytoplasm)
   Genes: CGSHIII_RS07640 or (CGSHIII_RS01360 and unknown gene)

39. 1-tetradec-7-enoyl-sn-glycerol 3-phosphate O-acyltransferase (n-C14:1), EC 2.3.1.51
   1-tetradec-7-enoyl-sn-glycerol 3-phosphate + cis-tetradec-7-enoyl-[acyl-carrier protein] (n-C14:1) => acyl carrier protein + 1,2-ditetradec-7-enoyl-sn-glycerol 3-phosphate  (cytoplasm)
   Genes: CGSHIII_RS07575

40. CDP-diacylglycerol synthetase (n-C14:1), EC 2.7.7.41
   CTP + proton + 1,2-ditetradec-7-enoyl-sn-glycerol 3-phosphate => CDP-1,2-ditetradec-7-enoylglycerol + Diphosphate  (cytoplasm)
   Genes: CGSHIII_RS08495

41. Phosphatidylglycerol synthase (n-C14:1), EC 2.7.8.5
   CDP-1,2-ditetradec-7-enoylglycerol + Glycerol 3-phosphate => CMP + proton + Phosphatidylglycerophosphate (ditetradec-7-enoyl, n-C14:1)  (cytoplasm)
   Genes: CGSHIII_RS00515

42. phosphatidylglycerol phosphate phosphatase (n-C14:1), EC 3.1.3.27
   Water + Phosphatidylglycerophosphate (ditetradec-7-enoyl, n-C14:1) => Phosphatidylglycerol (ditetradec-7-enoyl, n-C14:1) + hydrogenphosphate  (cytoplasm)
   Genes: CGSHIII_RS05720 or CGSHIII_RS01805

43. Phosphatidylserine syntase (n-C14:1), EC 2.7.8.8
   CDP-1,2-ditetradec-7-enoylglycerol + L-serine => CMP + proton + phosphatidylserine (ditetradec-7-enoyl, n-C14:1)  (cytoplasm)
   Genes: CGSHIII_RS06700

44. Phosphatidylserine decarboxylase (n-C14:1), EC 4.1.1.65
   proton + phosphatidylserine (ditetradec-7-enoyl, n-C14:1) => Carbon dioxide + phosphatidylethanolamine (ditetradec-7-enoyl, n-C14:1)  (cytoplasm)
   Genes: CGSHIII_RS01565

45. Lysophospholipase L1 (2-acylglycerophosphotidate, n-C14:1), EC 3.1.1.5
   1-tetradec-7-enoyl-sn-glycerol 3-phosphate + Water => Glycerol 3-phosphate + proton + tetradecenoate (n-C14:1)  (cytoplasm)
   Genes: CGSHIII_RS03345

46. glycerol-3-phosphate acyltransferase (C16:0), EC 2.3.1.15
   Glycerol 3-phosphate + Palmitoyl-ACP (n-C16:0ACP) => 1-hexadecanoyl-sn-glycerol 3-phosphate + acyl carrier protein  (cytoplasm)
   Genes: CGSHIII_RS07640 or (unknown gene and CGSHIII_RS01360)

47. palmitoyl-1-acylglycerol-3-phosphate O-acyltransferase, EC 2.3.1.51
   1-hexadecanoyl-sn-glycerol 3-phosphate + Palmitoyl-CoA (n-C16:0CoA) => Coenzyme A + 1,2-dihexadecanoyl-sn-glycerol 3-phosphate  (cytoplasm)
   Genes: CGSHIII_RS07575

48. CDP-diacylglycerol synthetase (n-C16:0), EC 2.7.7.41
   CTP + proton + 1,2-dihexadecanoyl-sn-glycerol 3-phosphate => CDP-1,2-dihexadecanoylglycerol + Diphosphate  (cytoplasm)
   Genes: CGSHIII_RS08495

49. Phosphatidylglycerol synthase (n-C16:0), EC 2.7.8.5
   CDP-1,2-dihexadecanoylglycerol + Glycerol 3-phosphate => CMP + proton + Phosphatidylglycerophosphate (dihexadecanoyl, n-C16:0)  (cytoplasm)
   Genes: CGSHIII_RS00515

50. phosphatidylglycerol phosphate phosphatase (n-C16:0), EC 3.1.3.27
   Water + Phosphatidylglycerophosphate (dihexadecanoyl, n-C16:0) => Phosphatidylglycerol (dihexadecanoyl, n-C16:0) + hydrogenphosphate  (cytoplasm)
   Genes: CGSHIII_RS05720 or CGSHIII_RS01805

51. Phosphatidylserine syntase (n-C16:0), EC 2.7.8.8
   CDP-1,2-dihexadecanoylglycerol + L-serine => CMP + proton + phosphatidylserine (dihexadecanoyl, n-C16:0)  (cytoplasm)
   Genes: CGSHIII_RS06700

52. Phosphatidylserine decarboxylase (n-C16:0), EC 4.1.1.65
   proton + phosphatidylserine (dihexadecanoyl, n-C16:0) => Carbon dioxide + phosphatidylethanolamine (dihexadecanoyl, n-C16:0)  (cytoplasm)
   Genes: CGSHIII_RS01565

53. 1-hexadecanoyl-sn-glycerol 3-phosphate O-acyltransferase (n-C16:0), EC 2.3.1.51
   1-hexadecanoyl-sn-glycerol 3-phosphate + Palmitoyl-ACP (n-C16:0ACP) => acyl carrier protein + 1,2-dihexadecanoyl-sn-glycerol 3-phosphate  (cytoplasm)
   Genes: CGSHIII_RS07575

54. Lysophospholipase L1 (2-acylglycerophosphotidate, n-C16:0), EC 3.1.1.5
   1-hexadecanoyl-sn-glycerol 3-phosphate + Water => Glycerol 3-phosphate + proton + Hexadecanoate (n-C16:0)  (cytoplasm)
   Genes: CGSHIII_RS03345

55. glycerol-3-phosphate acyltransferase (C16:1), EC 2.3.1.15
   Glycerol 3-phosphate + cis-hexadec-9-enoyl-[acyl-carrier protein] (n-C16:1) => 1-hexadec-9-enoyl-sn-glycerol 3-phosphate + acyl carrier protein  (cytoplasm)
   Genes: CGSHIII_RS07640 or (unknown gene and CGSHIII_RS01360)

56. 1-hexadec-7-enoyl-sn-glycerol 3-phosphate O-acyltransferase (n-C16:1), EC 2.3.1.51
   1-hexadec-9-enoyl-sn-glycerol 3-phosphate + cis-hexadec-9-enoyl-[acyl-carrier protein] (n-C16:1) => acyl carrier protein + 1,2-dihexadec-9-enoyl-sn-glycerol 3-phosphate  (cytoplasm)
   Genes: CGSHIII_RS07575

57. CDP-diacylglycerol synthetase (n-C16:1), EC 2.7.7.41
   CTP + proton + 1,2-dihexadec-9-enoyl-sn-glycerol 3-phosphate => CDP-1,2-dihexadec-9-enoylglycerol + Diphosphate  (cytoplasm)
   Genes: CGSHIII_RS08495

58. Phosphatidylglycerol synthase (n-C16:1), EC 2.7.8.5
   CDP-1,2-dihexadec-9-enoylglycerol + Glycerol 3-phosphate => CMP + proton + Phosphatidylglycerophosphate (dihexadec-9-enoyl, n-C16:1)  (cytoplasm)
   Genes: CGSHIII_RS00515

59. phosphatidylglycerol phosphate phosphatase (n-C16:1), EC 3.1.3.27
   Water + Phosphatidylglycerophosphate (dihexadec-9-enoyl, n-C16:1) => Phosphatidylglycerol (dihexadec-9-enoyl, n-C16:1) + hydrogenphosphate  (cytoplasm)
   Genes: CGSHIII_RS05720 or CGSHIII_RS01805

60. Phosphatidylserine syntase (n-C16:1), EC 2.7.8.8
   CDP-1,2-dihexadec-9-enoylglycerol + L-serine => CMP + proton + phosphatidylserine (dihexadec-9-enoyl, n-C16:1)  (cytoplasm)
   Genes: CGSHIII_RS06700

61. Phosphatidylserine decarboxylase (n-C16:1), EC 4.1.1.65
   proton + phosphatidylserine (dihexadec-9-enoyl, n-C16:1) => Carbon dioxide + phosphatidylethanolamine (dihexadec-9enoyl, n-C16:1)  (cytoplasm)
   Genes: CGSHIII_RS01565

62. Lysophospholipase L1 (2-acylglycerophosphotidate, n-C16:1), EC 3.1.1.5
   1-hexadec-9-enoyl-sn-glycerol 3-phosphate + Water => Glycerol 3-phosphate + proton + Hexadecenoate (n-C16:1)  (cytoplasm)
   Genes: CGSHIII_RS03345

63. glycerol-3-phosphate acyltransferase (C18:0), EC 2.3.1.15
   Glycerol 3-phosphate + Octadecanoyl-ACP (n-C18:0ACP) => 1-octadecanoyl-sn-glycerol 3-phosphate + acyl carrier protein  (cytoplasm)
   Genes: CGSHIII_RS07640 or (unknown gene and CGSHIII_RS01360)

64. 1-octadecanoyl-sn-glycerol 3-phosphate O-acyltransferase (n-C18:0), EC 2.3.1.51
   1-octadecanoyl-sn-glycerol 3-phosphate + Octadecanoyl-ACP (n-C18:0ACP) => acyl carrier protein + 1,2-dioctadecanoyl-sn-glycerol 3-phosphate  (cytoplasm)
   Genes: CGSHIII_RS07575

65. Lysophospholipase L1 (2-acylglycerophosphotidate, n-C18:0), EC 3.1.1.5
   1-octadecanoyl-sn-glycerol 3-phosphate + Water => Glycerol 3-phosphate + proton + octadecanoate (n-C18:0)  (cytoplasm)
   Genes: CGSHIII_RS03345

66. glycerol-3-phosphate acyltransferase (C18:1), EC 2.3.1.15
   Glycerol 3-phosphate + cis-octadec-11-enoyl-[acyl-carrier protein] (n-C18:1) => 1-octadec-11-enoyl-sn-glycerol 3-phosphate + acyl carrier protein  (cytoplasm)
   Genes: CGSHIII_RS07640 or (CGSHIII_RS01360 and unknown gene)

67. 1-octadec-7-enoyl-sn-glycerol 3-phosphate O-acyltransferase (n-C18:1), EC 2.3.1.51
   1-octadec-11-enoyl-sn-glycerol 3-phosphate + cis-octadec-11-enoyl-[acyl-carrier protein] (n-C18:1) => acyl carrier protein + 1,2-dioctadec-11-enoyl-sn-glycerol 3-phosphate  (cytoplasm)
   Genes: CGSHIII_RS07575

68. CDP-diacylglycerol synthetase (n-C18:1), EC 2.7.7.41
   CTP + proton + 1,2-dioctadec-11-enoyl-sn-glycerol 3-phosphate => CDP-1,2-dioctadec-11-enoylglycerol + Diphosphate  (cytoplasm)
   Genes: CGSHIII_RS08495

69. Phosphatidylglycerol synthase (n-C18:1), EC 2.7.8.5
   CDP-1,2-dioctadec-11-enoylglycerol + Glycerol 3-phosphate => CMP + proton + Phosphatidylglycerophosphate (dioctadec-11-enoyl, n-C18:1)  (cytoplasm)
   Genes: CGSHIII_RS00515

70. phosphatidylglycerol phosphate phosphatase (n-C18:1), EC 3.1.3.27
   Water + Phosphatidylglycerophosphate (dioctadec-11-enoyl, n-C18:1) => Phosphatidylglycerol (dioctadec-11-enoyl, n-C18:1) + hydrogenphosphate  (cytoplasm)
   Genes: CGSHIII_RS05720 or CGSHIII_RS01805

71. Phosphatidylserine syntase (n-C18:1), EC 2.7.8.8
   CDP-1,2-dioctadec-11-enoylglycerol + L-serine => CMP + proton + phosphatidylserine (dioctadec-11-enoyl, n-C18:1)  (cytoplasm)
   Genes: CGSHIII_RS06700

72. Phosphatidylserine decarboxylase (n-C18:1), EC 4.1.1.65
   proton + phosphatidylserine (dioctadec-11-enoyl, n-C18:1) => Carbon dioxide + phosphatidylethanolamine (dioctadec-11-enoyl, n-C18:1)  (cytoplasm)
   Genes: CGSHIII_RS01565

73. Lysophospholipase L1 (2-acylglycerophosphotidate, n-C18:1), EC 3.1.1.5
   1-octadec-11-enoyl-sn-glycerol 3-phosphate + Water => Glycerol 3-phosphate + proton + octadecenoate (n-C18:1)  (cytoplasm)
   Genes: CGSHIII_RS03345

74. anteisopentadecanoyl-glycerol-3-phosphate O-acyltransferase, EC 2.3.1.15
   fa4coa,Anteiso-C15:0 CoA Anteisopentadecanoyl-CoA + Glycerol 3-phosphate + proton => 1-anteisopentadecanoyl-sn-glycerol 3-phosphate (12-methyl-tetradecanoyl, anteiso-C15) + Coenzyme A  (cytoplasm)
   Genes: CGSHIII_RS07640 or (unknown gene and CGSHIII_RS01360)

75. anteisopentadecanoyl-1-acylglycerol-3-phosphate O-acyltransferase, EC 2.3.1.51
   1-anteisopentadecanoyl-sn-glycerol 3-phosphate (12-methyl-tetradecanoyl, anteiso-C15) + fa4coa,Anteiso-C15:0 CoA Anteisopentadecanoyl-CoA => Coenzyme A + proton + 1,2-dianteisopentadecanoyl-sn-glycerol 3-phosphate (12-methyl-tetradecanoyl, anteiso-C15)  (cytoplasm)
   Genes: CGSHIII_RS07575

76. anteisopentadecanoyl-phosphatidate cytidylyltransferase, EC 2.7.7.41
   CTP + proton + 1,2-dianteisopentadecanoyl-sn-glycerol 3-phosphate (12-methyl-tetradecanoyl, anteiso-C15) => CDP-1,2-dianteisopentadecanoylglycerol (12-methyl-tetradecanoyl, anteiso-C15) + Diphosphate  (cytoplasm)
   Genes: CGSHIII_RS08495

77. anteisopentadecanoyl-CDPdiacylglycerolsn-glycerol-3-phosphate 3-phosphatidyltransferase, EC 2.7.8.5
   CDP-1,2-dianteisopentadecanoylglycerol (12-methyl-tetradecanoyl, anteiso-C15) + Glycerol 3-phosphate => CMP + proton + Phosphatidylglycerophosphate (12-methyl-tetradecanoyl, anteiso-C15)  (cytoplasm)
   Genes: CGSHIII_RS00515

78. anteisopentadecanoyl-Phosphatidylglycerophosphate phosphohydrolase, EC 3.1.3.27
   Water + Phosphatidylglycerophosphate (12-methyl-tetradecanoyl, anteiso-C15) => Phosphatidylglycerol (12-methyl-tetradecanoyl, anteiso-C15) + hydrogenphosphate  (cytoplasm)
   Genes: CGSHIII_RS05720 or CGSHIII_RS01805

79. anteisopentadecanoyl-CDPdiacylglycerol-serine O-phosphatidyltransferase, EC 2.7.8.8
   CDP-1,2-dianteisopentadecanoylglycerol (12-methyl-tetradecanoyl, anteiso-C15) + L-serine => CMP + proton + Phosphatidylserine (12-methyl-tetradecanoyl, anteiso-C15)  (cytoplasm)
   Genes: CGSHIII_RS06700

80. anteisopentadecanoyl-phosphatidylserine decarboxylase, EC 4.1.1.65
   proton + Phosphatidylserine (12-methyl-tetradecanoyl, anteiso-C15) => Carbon dioxide + Phosphatidylethanolamine (12-methyl-tetradecanoyl, anteiso-C15)  (cytoplasm)
   Genes: CGSHIII_RS01565

81. anteisoheptadecanoyl-glycerol-3-phosphate O-acyltransferase, EC 2.3.1.15
   fa12coa,Anteiso-C17:0 CoA Anteisoheptadecanoyl-CoA + Glycerol 3-phosphate => 1-anteisoheptadecanoyl-sn-glycerol 3-phosphate (14-methyl-hexadecanoyl, anteiso-C17) + Coenzyme A  (cytoplasm)
   Genes: CGSHIII_RS07640 or (unknown gene and CGSHIII_RS01360)

82. anteisoheptadecanoyl-1-acylglycerol-3-phosphate O-acyltransferase, EC 2.3.1.51
   1-anteisoheptadecanoyl-sn-glycerol 3-phosphate (14-methyl-hexadecanoyl, anteiso-C17) + fa12coa,Anteiso-C17:0 CoA Anteisoheptadecanoyl-CoA => Coenzyme A + 1,2-dianteisoheptadecanoyl-sn-glycerol 3-phosphate (14-methyl-hexadecanoyl, anteiso-C17)  (cytoplasm)
   Genes: CGSHIII_RS07575

83. anteisoheptadecanoyl-phosphatidate cytidylyltransferase, EC 2.7.7.41
   CTP + proton + 1,2-dianteisoheptadecanoyl-sn-glycerol 3-phosphate (14-methyl-hexadecanoyl, anteiso-C17) => CDP-1,2-dianteisoheptadecanoylglycerol (14-methyl-hexadecanoyl, anteiso-C17) + Diphosphate  (cytoplasm)
   Genes: CGSHIII_RS08495

84. anteisoheptadecanoyl-CDPdiacylglycerolsn-glycerol-3-phosphate 3-phosphatidyltransferase, EC 2.7.8.5
   CDP-1,2-dianteisoheptadecanoylglycerol (14-methyl-hexadecanoyl, anteiso-C17) + Glycerol 3-phosphate => CMP + proton + Phosphatidylglycerophosphate (14-methyl-hexadecanoyl, anteiso-C17)  (cytoplasm)
   Genes: CGSHIII_RS00515

85. anteisoheptadecanoyl-Phosphatidylglycerophosphate phosphohydrolase, EC 3.1.3.27
   Water + Phosphatidylglycerophosphate (14-methyl-hexadecanoyl, anteiso-C17) => Phosphatidylglycerol (14-methyl-hexadecanoyl, anteiso-C17) + hydrogenphosphate  (cytoplasm)
   Genes: CGSHIII_RS05720 or CGSHIII_RS01805

86. anteisoheptadecanoyl-CDPdiacylglycerol-serine O-phosphatidyltransferase, EC 2.7.8.8
   CDP-1,2-dianteisoheptadecanoylglycerol (14-methyl-hexadecanoyl, anteiso-C17) + L-serine => CMP + proton + Phosphatidylserine (14-methyl-hexadecanoyl, anteiso-C17)  (cytoplasm)
   Genes: CGSHIII_RS06700

87. anteisoheptadecanoyl-phosphatidylserine decarboxylase, EC 4.1.1.65
   proton + Phosphatidylserine (14-methyl-hexadecanoyl, anteiso-C17) => Carbon dioxide + Phosphatidylethanolamine (14-methyl-hexadecanoyl, anteiso-C17)  (cytoplasm)
   Genes: CGSHIII_RS01565

88. isotetradecanoyl-glycerol-3-phosphate O-acyltransferase, EC 2.3.1.15
   Glycerol 3-phosphate + proton + fa1coa,Iso-C14:0 CoA Isotetradecanoyl-CoA => 1-isotetradecanoyl-sn-glycerol 3-phosphate (12-methyl-tridecanoyl, iso-C14) + Coenzyme A  (cytoplasm)
   Genes: CGSHIII_RS07640 or (unknown gene and CGSHIII_RS01360)

89. isotetradecanoyl-1-acylglycerol-3-phosphate O-acyltransferase, EC 2.3.1.51
   1-isotetradecanoyl-sn-glycerol 3-phosphate (12-methyl-tridecanoyl, iso-C14) + fa1coa,Iso-C14:0 CoA Isotetradecanoyl-CoA => Coenzyme A + proton + 1,2-diisotetradecanoyl-sn-glycerol 3-phosphate (12-methyl-tridecanoyl, iso-C14)  (cytoplasm)
   Genes: CGSHIII_RS07575

Subsystem: Glycerophospholipid metabolism